28026.1097 (emmamglass/ProbioticsAndWomensHealth): Glycerophospholipid metabolism
Organism: Bifidobacterium pseudocatenulatum
12 reactions and 10 genes.
The model file names no subsystems; reactions are grouped by the subsystem or pathway that their identifiers have in BiGG, VMH, KEGG or MetaCyc, so a group may be only a fragment of its pathway.
Gene identifiers with a prefix, such as tts:Ththe16_1193, appear to be sequence matches in KEGG and can belong to other species.

reaction | equation | compartment | EC | gene rule | PMID
Phsophatidyl-L-serine carboxy-lyase | ps_BS + H+ <=> Phosphatidylethanolamine + CO2 | cytosol | 4.1.1.65 | tts:Ththe16_1193 | -
1-Acyl-sn-glycero-3-phosphoethanolamine aldehydohydrolase | L-2-Lysophosphatidylethanolamine + H2O <=> Carboxylic acid + H+ + Glycerophosphoethanolamine | cytosol | 3.1.1.5 | tpty:NCTC11468_01450 | -
2-Lysophosphatidylcholine Acylhydrolase | 2-Lysolecithin + H2O <=> Carboxylic acid + H+ + Glycerophosphocholine | cytosol | 3.1.1.5 | tpty:NCTC11468_01450 | -
Sn-Glycero-3-Phosphocholine Glycerophosphohydrolase | Glycerophosphocholine + H2O => Choline + H+ + Glycerol-3-phosphate | cytosol | 3.1.4.2, 3.1.4.46 | thep:DYI95_009930 | -
CDPdiacylglycerol:sn-glycerol-3-phosphate 3-phosphatidyltransferase | CDP-diacylglycerol + Glycerol-3-phosphate <=> Phosphatidylglycerophosphate + CMP + H+ | cytosol | 2.7.8.5 | bpsc:BBPC_0976 or bpsc:BBPC_1202 | -
Phosphatidylglycerophosphate phosphohydrolase | H2O + Phosphatidylglycerophosphate <=> Phosphate + Phosphatidylglycerol | cytosol | 3.1.3.27 | cbut:ATN24_00355 | -
Cdp-Diacylglycerol:Phosphatidylglycerol 3-Phosphatidyltransferase | CDP-diacylglycerol + Phosphatidylglycerol <=> Cardiolipin + CMP + H+ | cytosol | 2.7.8.- | bpsc:BBPC_0981 | -
cardiolipin synthase | 2 Phosphatidylglycerol <=> Glycerol + Cardiolipin | cytosol | 2.7.8.- | anr:Ana3638_18280 | -
1.1.1.8-RXN | NAD + Glycerol-3-phosphate <=> NADH + H+ + Glycerone-phosphate | cytosol | 1.1.1.8, 1.1.1.94 | bpsc:BBPC_0194 | -
Glycerol-3-Phosphate Dehydrogenase (Nad(P)+)-(Nadp) | NADP + Glycerol-3-phosphate <=> NADPH + H+ + Glycerone-phosphate | cytosol | 1.1.1.94 | bpsc:BBPC_0194 | -
Glycerophosphodiester phosphodiesterase (Glycerophosphoethanolamine) | Glycerophosphoethanolamine + H2O => Aminoethanol + H+ + Glycerol-3-phosphate | cytosol | 3.1.4.2, 3.1.4.46 | thep:DYI95_009930 | -
CTP:phosphatidate cytidyltransferase | CTP + 1,2-diacyl-sn-glycerol 3-phosphate <=> PPi + CDP-diacylglycerol | cytosol | 2.7.7.41 | bpsc:BBPC_0992 | -